One subsystem of SRR9274653.asm1 (Gibbons-Lab/2021_microbiome_course_data), a genome-scale metabolic model of an organism or community that the file does not name: 13 reactions and 12 genes.
The model file names no subsystems; reactions are grouped by the subsystem or pathway that their identifiers have in BiGG, VMH, KEGG or MetaCyc, so a group may be only a fragment of its pathway.

- 3-Sulfino-L-alanine + 2-Oxoglutarate + H+ <-> 3-Sulfinopyruvate + L-Glutamate in the cytosol. 3-sulfino-alanine transaminase (irreversible) (EC 2.6.1.1), encoded by k141_0_257. MetaNetX MNXR94980.
- Cys Gly + H2O -> L-Cysteine + Glycine in the cytosol. Alanyl aminopeptidase (cys-gly) (EC 3.4.11.1, 3.4.11.2, 3.4.11.23, 3.4.13.-, 3.4.13.18), encoded by k141_23_124 or k141_2_6. Rhea 28783, 28784; KEGG R00899; MetaNetX MNXR95828.
- L-Cysteine + H2O -> Hydrogen sulfide + Ammonium + Pyruvate in the cytosol. Cysteine Desulfhydrase (EC 4.4.1.1, 4.4.1.28, 4.4.1.8), encoded by k141_30_244 or k141_30_393 or k141_30_411. Rhea 24931, 24932; KEGG R00782; MetaNetX MNXR96994.
- O-Acetyl-L-serine + Hydrogen sulfide -> Acetate + L-Cysteine + H+ in the cytosol. Cysteine synthase (EC 2.5.1.47, 2.5.1.65), encoded by k141_30_292 or k141_30_412. Rhea 14829, 14830; KEGG R00897; MetaNetX MNXR97007.
- L-Cysteine <-> L-Alanine + Sulfur in the cytosol. Cysteine desulfurase, encoded by k141_30_103. MetaNetX MNXR138195.
- 2-Oxoglutarate + L-Cysteine -> L-Glutamate + Mercaptopyruvate in the cytosol. Cysteine transaminase (EC 2.6.1.1, 2.6.1.3), encoded by k141_0_257 or k141_24_34. Rhea 17441, 17442; KEGG R00895, R00896; MetaNetX MNXR96990.
- O-Acetyl-L-serine + Hydrogen sulfide -> Acetate + L-Cysteine + H+ in the cytosol. Cysteine synthase (EC 2.5.1.47, 2.5.1.65), encoded by k141_30_412. Rhea 14829, 14830; KEGG R00897; MetaNetX MNXR97007.
- 3-Sulfino-L-alanine + 2-Oxoglutarate + H+ -> 3-Sulfinopyruvate + L-Glutamate in the cytosol. ASPA2, encoded by k141_0_257.
- 3'-Phosphoadenylyl sulfate + Reduced thioredoxin -> 2 H+ + Adenosine 3',5'-bisphosphate + Sulfite + Oxidized thioredoxin in the cytosol. Phosphoadenylyl-sulfate reductase (thioredoxin) (EC 1.8.4.8), encoded by k141_1_10. KEGG R02021; MetaNetX MNXR102376.
- Acetyl-CoA + L-Serine <-> O-Acetyl-L-serine + CoA in the cytosol. Serine O-acetyltransferase (EC 2.3.1.30), encoded by k141_23_80. Rhea 24560, 24561; KEGG R00586; MetaNetX MNXR104275.
- O-Acetyl-L-serine + Reduced thioredoxin + Thiosulfate -> Acetate + L-Cysteine + H+ + Sulfite + Oxidized thioredoxin in the cytosol. Cysteine synthase  Thiosulfate (EC 2.5.1.47, 2.5.1.49, 4.2.99.8), encoded by k141_30_292 or k141_30_412. KEGG R04859; MetaNetX MNXR95636.
- O-Acetyl-L-serine + Thiosulfate -> Acetate + S-Sulfo-L-cysteine in the cytosol. O-acetyl-L-serine sulfhydrylase (EC 2.5.1.47), encoded by k141_30_393 or k141_30_412. Rhea 30891, 30892; KEGG R03132; MetaNetX MNXR95415.
- 2 Reduced glutathione + S-Sulfo-L-cysteine -> L-Cysteine + Oxidized glutathione + H+ + Sulfite in the cytosol. S-sulfo-L-cysteine sulfite lyase, no gene assigned. MetaNetX MNXR104299.

Genes: k141_0_257, k141_30_292, k141_30_412, k141_23_124, k141_2_6, k141_30_244, k141_30_393, k141_30_411, k141_30_103, k141_24_34, k141_1_10, k141_23_80

Subsystem: Cysteine Metabolism